EMBL GEMs Ruminococcus faecis JCM 15917: Alternate Carbon Metabolism
Organism: Ruminococcus faecis JCM 15917
71 reactions and 55 genes.
The model file names no subsystems; reactions are grouped by the subsystem or pathway that their identifiers have in BiGG, VMH, KEGG or MetaCyc, so a group may be only a fragment of its pathway.

reaction | equation | compartment | EC | gene rule | PMID
Alcohol dehydrogenase (butanol) | NAD+ + Butanol <=> Butanal + H+ + NADH | cytosol | 1.1.1, 1.1.1.- | - | -
N-acetyl-D-mannosamine kinase | N-Acetyl-D-mannosamine + ATP => N-Acetyl-D-mannosamine 6-phosphate + ADP + H+ | cytosol | 2.7.1.60 | hprK [WP_054752311_1] | -
N-acetylmannosamine 6-phosphate epimerase | N-Acetyl-D-mannosamine 6-phosphate <=> N-Acetyl-D-glucosamine 6-phosphate | cytosol | 5.1.3.9 | - | -
L-fucose isomerase | D Arabinose <=> D-Ribulose | cytosol | 5.3.1.3 | WP_054752787.1 | -
L-arabinose isomerase | L-Arabinose <=> L-Ribulose | cytosol | 5.3.1.4 | araA [WP_020436653_1] | -
L-ribulokinase (L-ribulose) | ATP + L-Ribulose => ADP + H+ + L-Ribulose 5-phosphate | cytosol | 2.7.1.16 | - | -
L-ribulose-phosphate 4-epimerase | L-Ribulose 5-phosphate <=> D-Xylulose 5-phosphate | cytosol | 5.1.3.4 | WP_054752351.1 | -
L-ascorbate 6-phosphate lactonase | L-ascorbate-6-phosphate + H2O => 3-keto-L-gulonate-6-phosphate + H+ | cytosol | 3.1.1.- | WP_054753920.1 | -
3-keto-L-gulonate 6-phosphate decarboxylase | 3-keto-L-gulonate-6-phosphate + H+ => CO2 + L-Xylulose 5-phosphate | cytosol | 4.1.1.85 | - | -
L-xylulose 5-phosphate 3-epimerase | L-Xylulose 5-phosphate => L-Ribulose 5-phosphate | cytosol | 5.1.3.22 | WP_054752351.1 | -
6-phospho-beta-glucosidase | H2O + 6pgg c => D-Glucose 6-phosphate + D-Glucose | cytosol | - | WP_083475055.1 | -
Phosphoglucomutase | D-Glucose 1-phosphate <=> D-Glucose 6-phosphate | cytosol | 5.4.2.5 | gpmI [WP_020436539_1] or WP_054753509.1 | -
Alpha,alpha-trehalose-phosphate synthase (UDP-forming) | D-Glucose 6-phosphate + UDPglucose => H+ + Alpha,alpha'-Trehalose 6-phosphate + UDP | cytosol | 2.4.1.15 | - | -
Trehalose-6-phosphate hydrolase | H2O + Alpha,alpha'-Trehalose 6-phosphate => D-Glucose 6-phosphate + D-Glucose | cytosol | 3.2.1.93 | WP_054753196.1 or WP_054754392.1 | -
Trehalose-phosphatase | H2O + Alpha,alpha'-Trehalose 6-phosphate => Phosphate + Trehalose | cytosol | 3.1.3.12 | - | -
Maltose trehalose isomerase | Trehalose <=> Maltose | cytosol | 5.4.99.16 | WP_054752301.1 | -
Amylomaltase (maltotriose) | Maltose + Maltotriose => D-Glucose + Maltotetraose | cytosol | 2.4.1.25 | WP_054752372.1 | -
Amylomaltase (maltotetraose) | Maltose + Maltotetraose => D-Glucose + Maltopentaose | cytosol | 2.4.1.25 | WP_054752372.1 | -
Amylomaltase (maltopentaose) | Maltose + Maltopentaose => D-Glucose + Maltohexaose | cytosol | 2.4.1.25 | WP_054752372.1 | -
Amylomaltase (maltohexaose) | Maltose + Maltohexaose => D-Glucose + Maltoheptaose | cytosol | 2.4.1.25 | WP_054752372.1 | -
Maltodextrin glucosidase (maltoheptaose) | H2O + Maltoheptaose => D-Glucose + Maltohexaose | cytosol | 3.2.1.20 | WP_054754392.1 | -
Maltodextrin glucosidase (maltohexaose) | H2O + Maltohexaose => D-Glucose + Maltopentaose | cytosol | 3.2.1.20 | WP_054754392.1 | -
Maltodextrin glucosidase (maltopentaose) | H2O + Maltopentaose => D-Glucose + Maltotetraose | cytosol | 3.2.1.74 | WP_054754392.1 | -
Maltodextrin glucosidase (maltotetraose) | H2O + Maltotetraose => D-Glucose + Maltotriose | cytosol | - | WP_054754392.1 | -
Maltodextrin glucosidase (maltotriose) | H2O + Maltotriose => D-Glucose + Maltose | cytosol | 3.2.1.20 | WP_054754392.1 | -
3,5-cyclic-nucleotide phosphodiesterase | H2O + Cyclic diguanosine monophosphate => H+ + 5-Phosphoguanylyl(3->5)guanosine | cytosol | - | ACZ47Z_RS10165 [WP_020437167_1] or WP_054753259.1 or WP_054753577.1 or WP_054753585.1 or WP_054754162.1 | -
Beta-fructofuranosidase | H2O + Sucrose 6-phosphate => D-Fructose + D-Glucose 6-phosphate | cytosol | 3.2.1.26 | ACZ47Z_RS02870 [WP_054753185_1] or ACZ47Z_RS09755 [WP_054753551_1] or WP_054753680.1 | -
Hexokinase (D-fructose:ATP) | ATP + D-Fructose => ADP + D-Fructose 6-phosphate + H+ | cytosol | 2.7.1.4 | ACZ47Z_RS01040 [WP_015529921_1] | -
D-fructose 6-phosphate phosphatase | D-Fructose 6-phosphate + H2O => D-Fructose + Phosphate | cytosol | - | WP_054753074.1 or WP_083475066.1 | -
Mannose-6-phosphate isomerase | D-Mannose 6-phosphate <=> D-Fructose 6-phosphate | cytosol | 5.3.1.8 | WP_054754036.1 | -
Fructose-1-phosphate kinase | ATP + D-Fructose 1-phosphate => ADP + D-Fructose 1,6-bisphosphate + H+ | cytosol | 2.7.1.56 | WP_054753932.1 | -
Glycerol-3-phosphate dehydrogenase (NADP) | Glycerol 3-phosphate + NADP+ <=> Dihydroxyacetone phosphate + H+ + NADPH | cytosol | 1.1.1.94 | ACZ47Z_RS08985 [WP_020435649_1] | -
Rhamnulose-1-phosphate aldolase | L-Rhamnulose 1-phosphate <=> Dihydroxyacetone phosphate + L-Lactaldehyde | cytosol | 4.1.2.19 | - | -
Tagatose-bisphosphate aldolase | D-Tagatose 1,6-biphosphate <=> Dihydroxyacetone phosphate + Glyceraldehyde 3-phosphate | cytosol | 4.1.2.40 | - | -
Lactaldehyde dehydrogenase | H2O + L-Lactaldehyde + NAD+ => 2 H+ + L-Lactate + NADH | cytosol | 1.2.1.22 | - | -
Lacaldehyde reductase (S-propane-1,2-diol forming) | H+ + L-Lactaldehyde + NADH <=> (S)-Propane-1,2-diol + NAD+ | cytosol | 1.1.1.77 | fucO [WP_020436684_1] | -
Glycerol-3-phosphatase | Glycerol 3-phosphate + H2O => Glycerol + Phosphate | cytosol | 3.1.3.21 | WP_054753074.1 or WP_083475066.1 | -
Glycerol dehydrogenase | Glycerol + NAD+ => Dihydroxyacetone + H+ + NADH | cytosol | 1.1.1.6 | ACZ47Z_RS08845 [WP_015529793_1] | -
Glucosamine-6-phosphate deaminase | D-Glucosamine 6-phosphate + H2O => D-Fructose 6-phosphate + Ammonium | cytosol | 3.5.99.6 | WP_054752762.1 | -
Galactarate dehydratase | D-Galactarate => 5-Dehydro-4-deoxy-D-glucarate + H2O | cytosol | 4.2.1.42 | WP_054753239.1 | -
5-dehydro-4-deoxyglucarate aldolase | 5-Dehydro-4-deoxy-D-glucarate => 2-Hydroxy-3-oxopropanoate + Pyruvate | cytosol | 4.1.2.20 | - | -
Hydroxypyruvate isomerase | Hydroxypyruvate <=> 2-Hydroxy-3-oxopropanoate | cytosol | 5.3.1.22 | - | -
Tartronate semialdehyde reductase | 2-Hydroxy-3-oxopropanoate + H+ + NADH <=> (R)-Glycerate + NAD+ | cytosol | 1.1.1.60 | WP_015528002.1 or garR [WP_020436127_1] | -
Methylisocitrate lyase | Methylisocitrate <=> Pyruvate + Succinate | cytosol | 4.1.3.30 | - | -
A-galactosidase (melibiose) | H2O + Melibiose => D-Galactose + D-Glucose | cytosol | 3.2.1.22 | WP_054751893.1 | -
Galactokinase | ATP + D-Galactose <=> ADP + Alpha-D-Galactose 1-phosphate + H+ | cytosol | 2.7.1.6 | ACZ47Z_RS06355 [WP_020436725_1] | -
Glucarate dehydratase | D-Glucarate => 5-Dehydro-4-deoxy-D-glucarate + H2O | cytosol | 4.2.1.40 | WP_054753244.1 | -
Galactitol-1-phosphate dehydrogenase | Galactitol 1-phosphate + NAD+ <=> H+ + NADH + D-Tagatose 6-phosphate | cytosol | 1.1.1.251, 1.1.1. | ACZ47Z_RS12255 [WP_054751609_1] | -
Phosphofructokinase | ATP + D-Tagatose 6-phosphate => ADP + H+ + D-Tagatose 1,6-biphosphate | cytosol | 2.7.1.56 | pfkA [WP_054754118_1] | -
Hydroxypyruvate reductase (NADH) | H+ + Hydroxypyruvate + NADH => (R)-Glycerate + NAD+ | cytosol | 1.1.1.81 | WP_083475110.1 | -
Ketoinositol reductase | Myo-Inositol + NADP+ <=> H+ + NADPH + 2-Inosose | cytosol | - | WP_054754277.1 | -
B-galactosidase | H2O + Lactose => D-Galactose + D-Glucose | cytosol | 3.2.1.23 | ACZ47Z_RS07825 [WP_054751198_1] or WP_083475115.1 | -
2-Oxobutanoate formate lyase | 2-Oxobutanoate + CoA => Formate + Propanoyl-CoA | cytosol | 2.3.1.54 | WP_054751581.1 and WP_054751583.1 | -
2-methylcitrate synthase | H2O + Oxaloacetate + Propanoyl-CoA => 2-Methylcitrate + CoA + H+ | cytosol | 2.3.3.5 | ACZ47Z_RS02780 [WP_054753163_1] or WP_054754344.1 | -
Phosphate acetyltransferase | Phosphate + Propanoyl-CoA => CoA + Propanoyl phosphate | cytosol | 2.3.1.8 | pta [WP_015528922_1] | -
Propionate kinase | ADP + Propanoyl phosphate <=> ATP + Propionate (n-C3:0) | cytosol | 2.7.2.15 | ACZ47Z_RS06305 [WP_054751039_1] | -
Phosphoglycolate phosphatase | 2-Phosphoglycolate + H2O => Glycolate + Phosphate | cytosol | 3.1.3.18 | WP_054752877.1 or WP_054753509.1 | -
Phosphomannomutase | D-Mannose 1-phosphate <=> D-Mannose 6-phosphate | cytosol | 5.4.2.8 | WP_054751919.1 | -
Mannose 6-phosphate phosphatase | H2O + D-Mannose 6-phosphate => D-Mannose + Phosphate | cytosol | - | WP_054753074.1 or WP_083475066.1 | -
Hexokinase (D-mannose:ATP) | ATP + D-Mannose => ADP + H+ + D-Mannose 6-phosphate | cytosol | 2.7.1.7 | - | -
Phosphopentomutase | Alpha-D-Ribose 1-phosphate <=> Alpha-D-Ribose 5-phosphate | cytosol | 5.4.2, 5.4.2.2, 5.4.2.7 | WP_054754124.1 | -
Ribose 5-phosphate phosphatase | H2O + Alpha-D-Ribose 5-phosphate => Phosphate + D-Ribose | cytosol | - | WP_054753074.1 or WP_083475066.1 | -
Ribokinase | ATP + D-Ribose => ADP + H+ + Alpha-D-Ribose 5-phosphate | cytosol | 2.7.1.15 | - | -
Phosphopentomutase 2 (deoxyribose) | 2-Deoxy-D-ribose 1-phosphate <=> 2-Deoxy-D-ribose 5-phosphate | cytosol | 5.4.2.7 | WP_054754124.1 | -
Deoxyribose-phosphate aldolase | 2-Deoxy-D-ribose 5-phosphate => Acetaldehyde + Glyceraldehyde 3-phosphate | cytosol | 4.1.2.4 | deoC [WP_015529287_1] | -
L-rhamnose isomerase | L-Rhamnose <=> L-Rhamnulose | cytosol | 5.3.1.14 | ACZ47Z_RS12425 [WP_054751575_1] | -
Rhamnulokinase | ATP + L-Rhamnulose => ADP + H+ + L-Rhamnulose 1-phosphate | cytosol | 2.7.1.5 | WP_054751573.1 | -
Sucrose hydrolyzing enzyme | H2O + Sucrose => D-Fructose + D-Glucose | cytosol | 3.2.1.48 | ACZ47Z_RS02870 [WP_054753185_1] or ACZ47Z_RS09755 [WP_054753551_1] or WP_054753680.1 or WP_054754392.1 | -
UDPglucose 4-epimerase | UDPglucose <=> UDPgalactose | cytosol | 5.1.3.2 | galE [WP_054753996_1] | -
Xylose isomerase | D-Xylose <=> D-Xylulose | cytosol | 5.3.1.5 | - | -
Xylulokinase | ATP + D-Xylulose => ADP + H+ + D-Xylulose 5-phosphate | cytosol | 2.7.1.17 | WP_054751992.1 | -

Genes: WP_054752372.1, hprK, WP_054752787.1, araA, WP_054753920.1, WP_083475055.1, ACZ47Z_RS10165, WP_054753259.1, WP_054753577.1, WP_054753585.1, WP_054754162.1, deoC, WP_054753074.1, WP_083475066.1, ACZ47Z_RS02870, ACZ47Z_RS09755, WP_054753680.1, WP_054753932.1, ACZ47Z_RS08985, WP_054752762.1, WP_054753239.1, ACZ47Z_RS06355, WP_054751893.1, WP_054753244.1, ACZ47Z_RS12255, ACZ47Z_RS08845, ACZ47Z_RS01040, WP_083475110.1, WP_054754277.1, ACZ47Z_RS07825, WP_083475115.1, fucO, WP_054754036.1, ACZ47Z_RS02780, WP_054754344.1, WP_054754392.1, WP_054752301.1, WP_054751581.1, WP_054751583.1, pfkA, WP_054752877.1, WP_054753509.1, gpmI, WP_054751919.1, ACZ47Z_RS06305, WP_054754124.1, pta, WP_054752351.1, ACZ47Z_RS12425, WP_054751573.1, WP_054753196.1, WP_015528002.1, garR, galE, WP_054751992.1